A KEGG organism pathway
Organism: Mycobacterium tuberculosis EAI5/NITR206 (Prokaryotes > Bacteria > Actinomycetota > Mycobacterium)
The steps and any description are KEGG's general ones. This genome's genes are matched to them by orthology.

Reactions
  1,3,4,6-Tetrachloro-1,4-cyclohexadiene => 2,4,5-Trichloro-2,5-cyclohexadiene-1-ol. 1,3,4,6-Tetrachloro-1,4-cyclohexadiene + H2O <=> 2,4,5-Trichloro-2,5-cyclohexadiene-1-ol + Hydrochloric acid (R05369, EC 3.8.1.5). Catalysed by haloalkane dehalogenase: J114_13800, J114_12280, J114_09775.
  2,4,5-Trichloro-2,5-cyclohexadiene-1-ol => 2,5-Dichloro-2,5-cyclohexadiene-1,4-diol. 2,4,5-Trichloro-2,5-cyclohexadiene-1-ol + H2O <=> 2,5-Dichloro-2,5-cyclohexadiene-1,4-diol + Hydrochloric acid (R05370, EC 3.8.1.5). Catalysed by haloalkane dehalogenase: J114_13800, J114_12280, J114_09775.
  2,5-Dichloro-carboxymethylenebut-2-en-4-olide => 2,5-Dichloro-4-oxohex-2-enedioate. 2,5-Dichloro-carboxymethylenebut-2-en-4-olide + H2O <=> 2,5-Dichloro-4-oxohex-2-enedioate (R06835, EC 3.1.1.45). Catalysed by carboxymethylenebutenolidase: J114_14750, J114_10990.
  cis-2-Chloro-4-carboxymethylenebut-2-en-1,4-olide => 2-Chloromaleylacetate. cis-2-Chloro-4-carboxymethylenebut-2-en-1,4-olide + H2O <=> 2-Chloromaleylacetate (R05511, EC 3.1.1.45). Catalysed by carboxymethylenebutenolidase: J114_14750, J114_10990.
  trans-4-Carboxymethylenebut-2-en-4-olide => 2-Maleylacetate. trans-4-Carboxymethylenebut-2-en-4-olide + H2O <=> 2-Maleylacetate (R06838, EC 3.1.1.45). Catalysed by carboxymethylenebutenolidase: J114_14750, J114_10990.
  cis-4-Carboxymethylenebut-2-en-4-olide => 2-Maleylacetate. cis-4-Carboxymethylenebut-2-en-4-olide + H2O <=> 2-Maleylacetate (R03893, EC 3.1.1.45). Catalysed by carboxymethylenebutenolidase: J114_14750, J114_10990.
  Protoanemonin => cis-Acetylacrylate. Protoanemonin + H2O <=> cis-Acetylacrylate (R05510, EC 3.1.1.45). Catalysed by carboxymethylenebutenolidase: J114_14750, J114_10990.
  beta-1,2,3,4,5,6-Hexachlorocyclohexane => beta-2,3,4,5,6-Pentachlorocyclohexanol. beta-1,2,3,4,5,6-Hexachlorocyclohexane + H2O <=> beta-2,3,4,5,6-Pentachlorocyclohexanol + Hydrochloric acid (R07669, EC 3.8.1.5). Catalysed by haloalkane dehalogenase: J114_13800, J114_12280, J114_09775.
  beta-2,3,4,5,6-Pentachlorocyclohexanol => beta-2,3,5,6-Tetrachloro-1,4-cyclohexanediol. beta-2,3,4,5,6-Pentachlorocyclohexanol + H2O <=> beta-2,3,5,6-Tetrachloro-1,4-cyclohexanediol + Hydrochloric acid (R07670, EC 3.8.1.5). Catalysed by haloalkane dehalogenase: J114_13800, J114_12280, J114_09775.
  2,3,5-Trichlorodienelactone => 2,3,5-Trichloromaleylacetate. 2,3,5-Trichlorodienelactone + H2O <=> 2,3,5-Trichloromaleylacetate (R09136, EC 3.1.1.45). Catalysed by carboxymethylenebutenolidase: J114_14750, J114_10990.

Compounds on the reference map, across all species
CO2; Succinate; Catechol; Phenol; Glycolate; Hydroquinone; 2-Hydroxymuconate semialdehyde; Benzene; 4-Chlorophenol; 2-Maleylacetate; 4-Chlorocatechol; Pentachlorophenol; 2,4-Dichlorophenol; Benzene-1,2,4-triol; 3,5-Dichlorocatechol; Tetrachlorohydroquinone; 2-Chloro-cis,cis-muconate; 3-Chloro-cis,cis-muconate; 2,4-Dichlorophenoxyacetate; 2,4-Dichloro-cis,cis-muconate; cis-1,2-Dihydrobenzene-1,2-diol; cis-4-Carboxymethylenebut-2-en-4-olide; 2-Chloro-2,5-dihydro-5-oxofuran-2-acetate; cis-2-Chloro-4-carboxymethylenebut-2-en-1,4-olide; trans-2-Chloro-4-carboxymethylenebut-2-en-1,4-olide; 3-Chlorocatechol; 6-Chlorobenzene-1,2,4-triol; 2-Chloromaleylacetate; 1,2,4-Trichlorobenzene; gamma-Pentachlorocyclohexene; 1,3,4,6-Tetrachloro-1,4-cyclohexadiene; 2,4,5-Trichloro-2,5-cyclohexadiene-1-ol; 2,5-Dichloro-2,5-cyclohexadiene-1,4-diol; 2,5-Dichlorohydroquinone; Chlorohydroquinone; 2,5-Dichlorophenol; cis,cis-4-Hydroxymuconic semialdehyde; Chloroacetic acid; beta-1,2,3,4,5,6-Hexachlorocyclohexane; delta-3,4,5,6-Tetrachlorocyclohexene; Chlorobenzene; Lindane; 4-Chlorophenoxyacetate; 5-Chloro-2-hydroxymuconic semialdehyde; Protoanemonin; cis-Acetylacrylate; 1,4-Dichlorobenzene; 3,6-Dichloro-cis-1,2-dihydroxycyclohexa-3,5-diene; 3,6-Dichlorocatechol; 2,5-Dichloro-cis,cis-muconate; 2,6-Dichlorophenol; 2,6-Dichlorohydroquinone; 2,4,6-Trichlorophenol; 2,3,6-Trichlorohydroquinone; 2,4,5-Trichlorophenoxyacetic acid; 2,4,5-Trichlorophenol; 5-Chloro-1,2,4-trihydroxybenzene; 2-Hydroxy-1,4-benzoquinone; 5,6-Dichloro-1,3-cyclohexadiene; 3,4,6-Trichlorocatechol; 3,4,6-Trichloro-cis-1,2-dihydroxycyclohexa-3,5-diene; 2,3,5-Trichloro-cis,cis-muconate; 2,5-Dichloro-carboxymethylenebut-2-en-4-olide; 2,5-Dichloro-4-oxohex-2-enedioate; 2-Chloro-3-oxoadipate; 3-Chloro-cis-1,2-dihydroxycyclohexa-3,5-diene; trans-4-Carboxymethylenebut-2-en-4-olide; 2,4-Dichloroaniline; 4-Chloroaniline; beta-2,3,4,5,6-Pentachlorocyclohexanol; beta-2,3,5,6-Tetrachloro-1,4-cyclohexanediol; 3-Chloro-2-hydroxymuconic semialdehyde; 1,2,3,4-Tetrachlorobenzene; cis-Chlorobenzene dihydrodiol; Tetrachlorocatechol; Tetrachloro-cis,cis-muconate; 2,3,5-Trichlorodienelactone; 2,3,5-Trichloromaleylacetate; 2,4-Dichloro-3-oxoadipate; Chloranil; 2,6-Dichloro-p-benzoquinone; 2,5-Dichloro-p-benzoquinone; 5-Chloro-2-hydroxy-p-benzoquinone

Name of this pathway: Chlorocyclohexane and chlorobenzene degradation - Mycobacterium tuberculosis EAI5/NITR206
KEGG pathway mtue00361
Class: Metabolism > Xenobiotics biodegradation and metabolism

Related pathways
  Citrate cycle (TCA cycle); Benzoate degradation; Glyoxylate and dicarboxylate metabolism
